# Pyruvate metabolism - Arthrobacter sp. YC-RL1
KEGG pathway ary00620
Organism: Arthrobacter sp. YC-RL1 (Prokaryotes > Bacteria > Actinomycetota > Arthrobacter)
Projected from a reference pathway through KEGG orthologs, so not all of it need apply to this organism.
Class: Metabolism > Carbohydrate metabolism

[Pyruvate oxidation, pyruvate => acetyl-CoA (module M00307, complete in this genome)]
1. Pyruvate + Thiamin diphosphate => 2-(alpha-Hydroxyethyl)thiamine diphosphate. Pyruvate + Thiamin diphosphate <=> 2-(alpha-Hydroxyethyl)thiamine diphosphate + CO2 (R00014, EC 1.2.4.1). Catalysed by pyruvate dehydrogenase E1 component: ATC04_10280.
2. 2-(alpha-Hydroxyethyl)thiamine diphosphate + Enzyme N6-(lipoyl)lysine <=> [Dihydrolipoyllysine-residue acetyltransferase] S-acetyldihydrolipoyllysine + Thiamin diphosphate (R03270, EC 1.2.4.1). Catalysed by pyruvate dehydrogenase E1 component: ATC04_10280.
3. [Dihydrolipoyllysine-residue acetyltransferase] S-acetyldihydrolipoyllysine <=> Acetyl-CoA + Enzyme N6-(dihydrolipoyl)lysine. Acetyl-CoA + Enzyme N6-(dihydrolipoyl)lysine <=> CoA + [Dihydrolipoyllysine-residue acetyltransferase] S-acetyldihydrolipoyllysine (R02569, EC 2.3.1.12). Catalysed by pyruvate dehydrogenase E2 component (dihydrolipoyllysine-residue acetyltransferase): ATC04_07485.
- Alternative to steps 1-3: Pyruvate => Acetyl-CoA. Pyruvate + CoA + NAD+ <=> Acetyl-CoA + CO2 + NADH + H+ (R00209, EC 1.2.1.104). Catalysed by pyruvate dehydrogenase E1 component: ATC04_10280; dihydrolipoyl dehydrogenase: ATC04_07490; pyruvate dehydrogenase E2 component (dihydrolipoyllysine-residue acetyltransferase): ATC04_07485.
4. Enzyme N6-(dihydrolipoyl)lysine <=> Enzyme N6-(lipoyl)lysine. Enzyme N6-(dihydrolipoyl)lysine + NAD+ <=> Enzyme N6-(lipoyl)lysine + NADH + H+ (R07618, EC 1.8.1.4). Catalysed by dihydrolipoyl dehydrogenase: ATC04_07490.

[Further reactions]
- Pyruvate <=> Phosphoenolpyruvate. ATP + Pyruvate + H2O <=> AMP + Phosphoenolpyruvate + Orthophosphate (R00199, EC 2.7.9.2). Catalysed by pyruvate, water dikinase: ATC04_02135, ATC04_02140.
- Phosphoenolpyruvate => Pyruvate. ATP + Pyruvate <=> ADP + Phosphoenolpyruvate (R00200, EC 2.7.1.40). Catalysed by pyruvate kinase: ATC04_07950.
- Acetate <=> Acetyl adenylate. ATP + Acetate <=> Diphosphate + Acetyl adenylate (R00316, EC 6.2.1.1). Catalysed by acetyl-CoA synthetase: ATC04_05125, ATC04_10450, ATC04_10455, ATC04_16705.
- Acetyl adenylate <=> Acetyl-CoA. Acetyl adenylate + CoA <=> AMP + Acetyl-CoA (R00236, EC 6.2.1.1). Catalysed by acetyl-CoA synthetase: ATC04_05125, ATC04_10450, ATC04_10455, ATC04_16705.
- Acetyl-CoA => Acetoacetyl-CoA. 2 Acetyl-CoA <=> CoA + Acetoacetyl-CoA (R00238, EC 2.3.1.9). Catalysed by acetyl-CoA C-acetyltransferase: ATC04_01335, ATC04_01405, ATC04_03320, ATC04_08325, ATC04_09795, ATC04_10430.
- Acetyl-CoA => (S)-Malate. (S)-Malate + CoA <=> Acetyl-CoA + H2O + Glyoxylate (R00472, EC 2.3.3.9). Catalysed by malate synthase: ATC04_01185, ATC04_16370.
- (S)-Malate <=> Pyruvate. (S)-Malate + NAD+ <=> Pyruvate + CO2 + NADH + H+ (R00214, EC 1.1.1.38). Catalysed by malate dehydrogenase (oxaloacetate-decarboxylating): ATC04_01180, ATC04_03565.
- Pyruvate => Oxaloacetate. ATP + Pyruvate + HCO3- <=> ADP + Orthophosphate + Oxaloacetate (R00344, EC 6.4.1.1). Catalysed by pyruvate carboxylase: ATC04_12210.
- Pyruvate => Acetate. Pyruvate + Ubiquinone + H2O <=> Acetate + Ubiquinol + CO2 (R03145, EC 1.2.5.1). Catalysed by pyruvate dehydrogenase (quinone): ATC04_03295, ATC04_08840.
- Acetate <=> Acetyl-CoA. Succinyl-CoA + Acetate <=> Acetyl-CoA + Succinate (R10343, EC 2.8.3.18). Catalysed by succinyl-CoA:acetate CoA-transferase: ATC04_00870.
- Acetyl-CoA => Malonyl-CoA. ATP + Acetyl-CoA + HCO3- <=> ADP + Orthophosphate + Malonyl-CoA (R00742, EC 6.4.1.2). Catalysed by acetyl-CoA/propionyl-CoA/long-chain acyl-CoA carboxylase, biotin carboxylase, biotin carboxyl carrier protein: ATC04_13930, ATC04_14890.
- Acetyl-CoA => alpha-Isopropylmalate. alpha-Isopropylmalate + CoA <=> Acetyl-CoA + 3-Methyl-2-oxobutanoic acid + H2O (R01213, EC 2.3.3.13). Catalysed by 2-isopropylmalate synthase: ATC04_09465.
- (R)-Lactate => Pyruvate. (R)-Lactate + Acceptor <=> Pyruvate + Reduced acceptor (R00297, EC 1.1.99.6). Catalysed by D-lactate dehydrogenase: ATC04_17260.
- Phosphoenolpyruvate => Pyruvate. Nucleoside triphosphate + Pyruvate <=> NDP + Phosphoenolpyruvate (R02320, EC 2.7.1.40). Catalysed by pyruvate kinase: ATC04_07950.
- Oxaloacetate <=> Phosphoenolpyruvate. GTP + Oxaloacetate <=> GDP + Phosphoenolpyruvate + CO2 (R00431, EC 4.1.1.32). Catalysed by phosphoenolpyruvate carboxykinase (GTP): ATC04_15765.
- Oxaloacetate <=> Phosphoenolpyruvate. ITP + Oxaloacetate <=> IDP + Phosphoenolpyruvate + CO2 (R00726, EC 4.1.1.32). Catalysed by phosphoenolpyruvate carboxykinase (GTP): ATC04_15765.
- (S)-Malate <=> Fumarate. (S)-Malate <=> Fumarate + H2O (R01082, EC 4.2.1.2). Catalysed by fumarate hydratase, class I: ATC04_04835; fumarate hydratase, class II: aspA (ATC04_14250).
- (S)-Malate <=> Oxaloacetate. (S)-Malate + FAD <=> Oxaloacetate + FADH2 (R01257, EC 1.1.5.4). Catalysed by malate dehydrogenase (quinone): ATC04_11185.
- Acetaldehyde <=> Acetyl-CoA. Acetaldehyde + CoA + NAD+ <=> Acetyl-CoA + NADH + H+ (R00228, EC 1.2.1.10). Catalysed by acetaldehyde dehydrogenase: ATC04_01550.
- Acetaldehyde <=> Acetate. Acetaldehyde + NAD+ + H2O <=> Acetate + NADH + H+ (R00710, EC 1.2.1.3). Catalysed by aldehyde dehydrogenase (NAD+): ATC04_00365, ATC04_02110, ATC04_02535.
- Acetaldehyde <=> Acetate. Acetaldehyde + NADP+ + H2O <=> Acetate + NADPH + H+ (R00711, EC 1.2.1.-). Catalysed by aldehyde dehydrogenase: ATC04_17345.
- Ethanol <=> Acetaldehyde. Ethanol + NAD+ <=> Acetaldehyde + NADH + H+ (R00754, EC 1.1.1.1). Catalysed by alcohol dehydrogenase, propanol-preferring: ATC04_17340.

[Other genes on the map]
- ATC04_02715: alpha-hydroxy-acid oxidizing enzyme [K29125; EC 1.1.5.15]

[Modules complete in this genome]
- Pyruvate oxidation, pyruvate => acetyl-CoA (M00307)
